# Metabolic pathways - Streptococcus suis YB51 (serotype 3) (part 2 of 4)
KEGG pathway ssuy01100
Organism: Streptococcus suis YB51 (serotype 3) (Prokaryotes > Bacteria > Bacilli > Streptococcus)
Genes are placed on KEGG's reference pathway by orthology. The organism may not use every step.

Leucine biosynthesis, 2-oxoisovalerate => 2-oxoisocaproate (module M00432, complete in this genome):
Step 3: (2R,3S)-3-Isopropylmalate <=> 4-Methyl-2-oxopentanoate. (2R,3S)-3-Isopropylmalate + NAD+ <=> (2S)-2-Isopropyl-3-oxosuccinate + NADH + H+ (R04426, EC 1.1.1.85). Catalysed by 3-isopropylmalate dehydrogenase: YB51_8835. Then: 4-Methyl-2-oxopentanoate + CO2 <=> (2S)-2-Isopropyl-3-oxosuccinate (R01652). Non-enzymatic.

Fatty acid biosynthesis, initiation (module M00082, complete in this genome):
Step 1: Acetyl-CoA <=> Malonyl-CoA. ATP + Acetyl-CoA + HCO3- <=> ADP + Orthophosphate + Malonyl-CoA (R00742, EC 6.4.1.2). Catalysed by acetyl-CoA carboxylase, biotin carboxylase subunit: YB51_8075; acetyl-CoA carboxylase carboxyl transferase subunit alpha: YB51_8065; acetyl-CoA carboxylase carboxyl transferase subunit beta: YB51_8070; acetyl-CoA carboxylase biotin carboxyl carrier protein: YB51_8085.
Step 2: Malonyl-CoA <=> Malonyl-[acyl-carrier protein]. Malonyl-CoA + Acyl-carrier protein <=> CoA + Malonyl-[acyl-carrier protein] (R01626, EC 2.3.1.39). Catalysed by [acyl-carrier-protein] S-malonyltransferase: YB51_8100.
Step 3: From the substrate of step 1: Acetyl-CoA <=> Acetyl-[acyl-carrier protein]. Reaction R01624. No gene is listed for this step.
Step 4: Acetyl-[acyl-carrier protein] + Malonyl-[acyl-carrier protein] <=> Acetoacetyl-[acp]. Reaction R04355 (YB51_8090), as in step 1 of module M00083.
Alternative to steps 3-4: Acetyl-CoA + Malonyl-[acyl-carrier protein] <=> Acetoacetyl-[acp]. Acetyl-CoA + Malonyl-[acyl-carrier protein] <=> Acetoacetyl-[acp] + CoA + CO2 (R10707, EC 2.3.1.180). Catalysed by 3-oxoacyl-[acyl-carrier-protein] synthase III: YB51_8115.

dTDP-L-Rha biosynthesis, Glc-1P => dTDP-L-Rha (module M00793, complete in this genome):
Step 1: D-Glucose 1-phosphate <=> dTDP-glucose. dTTP + D-Glucose 1-phosphate <=> Diphosphate + dTDP-glucose (R02328, EC 2.7.7.24). Catalysed by glucose-1-phosphate thymidylyltransferase: YB51_3400.
Step 2: dTDP-glucose <=> dTDP-4-oxo-6-deoxy-D-glucose. dTDP-glucose <=> dTDP-4-oxo-6-deoxy-D-glucose + H2O (R06513, EC 4.2.1.46). Catalysed by dTDP-glucose 4,6-dehydratase: YB51_3415.
Step 3: dTDP-4-oxo-6-deoxy-D-glucose <=> dTDP-4-dehydro-beta-L-rhamnose (R06514, EC 5.1.3.13). Catalysed by dTDP-4-dehydrorhamnose 3,5-epimerase: YB51_3405.
Step 4: dTDP-4-dehydro-beta-L-rhamnose <=> dTDP-L-rhamnose. dTDP-L-rhamnose + NADP+ <=> dTDP-4-dehydro-beta-L-rhamnose + NADPH + H+ (R02777, EC 1.1.1.133). Catalysed by dTDP-4-dehydrorhamnose reductase: YB51_3420.

Glycogen biosynthesis, glucose-1P => glycogen/starch (module M00854, complete in this genome):
Step 1: D-Glucose 1-phosphate <=> UDP-glucose. UTP + D-Glucose 1-phosphate <=> Diphosphate + UDP-glucose (R00289, EC 2.7.7.9). Catalysed by UTP--glucose-1-phosphate uridylyltransferase: YB51_9380.
Step 2: UDP-glucose <=> Amylose. Reaction R00292. No gene is listed for this step.
Step 3: From the substrate of step 1: D-Glucose 1-phosphate <=> ADP-glucose. ATP + D-Glucose 1-phosphate <=> Diphosphate + ADP-glucose (R00948, EC 2.7.7.27). Catalysed by glucose-1-phosphate adenylyltransferase: YB51_5170, YB51_5175.
Step 4: ADP-glucose <=> Amylose. ADP-glucose + Amylose <=> ADP + Amylose (R02421, EC 2.4.1.21). Catalysed by starch synthase: YB51_5180.
Step 5: Amylose <=> Starch (R02110, EC 2.4.1.18). Catalysed by 1,4-alpha-glucan branching enzyme: YB51_5185.

Serine biosynthesis, glycerate-3P => serine (module M00020, complete in this genome):
Step 1: 3-Phospho-D-glycerate <=> 3-Phosphonooxypyruvate. 3-Phospho-D-glycerate + NAD+ <=> 3-Phosphonooxypyruvate + NADH + H+ (R01513, EC 1.1.1.95). Catalysed by D-3-phosphoglycerate dehydrogenase / 2-oxoglutarate reductase: YB51_4100.
Step 2: 3-Phosphonooxypyruvate <=> O-Phospho-L-serine. O-Phospho-L-serine + 2-Oxoglutarate <=> 3-Phosphonooxypyruvate + L-Glutamate (R04173, EC 2.6.1.52). Catalysed by phosphoserine aminotransferase: YB51_4090.
Step 3: O-Phospho-L-serine <=> L-Serine. O-Phospho-L-serine + H2O <=> L-Serine + Orthophosphate (R00582, EC 3.1.3.3). Catalysed by phosphoserine phosphatase: YB51_6735.

C10-C20 isoprenoid biosynthesis, bacteria (module M00364, complete in this genome):
Step 1: Dimethylallyl diphosphate + Isopentenyl diphosphate <=> Geranyl diphosphate. Dimethylallyl diphosphate + Isopentenyl diphosphate <=> Diphosphate + Geranyl diphosphate (R01658, EC 2.5.1.1). Catalysed by geranylgeranyl diphosphate synthase, type II: YB51_7385.
Step 2: Geranyl diphosphate + Isopentenyl diphosphate <=> trans,trans-Farnesyl diphosphate. Geranyl diphosphate + Isopentenyl diphosphate <=> Diphosphate + trans,trans-Farnesyl diphosphate (R02003, EC 2.5.1.10). Catalysed by geranylgeranyl diphosphate synthase, type II: YB51_7385.
Step 3: trans,trans-Farnesyl diphosphate + Isopentenyl diphosphate <=> Geranylgeranyl diphosphate. trans,trans-Farnesyl diphosphate + Isopentenyl diphosphate <=> Diphosphate + Geranylgeranyl diphosphate (R02061, EC 2.5.1.29). Catalysed by geranylgeranyl diphosphate synthase, type II: YB51_7385.

Proline biosynthesis, glutamate => proline (module M00015, complete in this genome):
Step 1: L-Glutamate <=> L-Glutamyl 5-phosphate. ATP + L-Glutamate <=> ADP + L-Glutamyl 5-phosphate (R00239, EC 2.7.2.11). Catalysed by glutamate 5-kinase: YB51_3610.
Step 2: L-Glutamyl 5-phosphate <=> L-Glutamate 5-semialdehyde. L-Glutamate 5-semialdehyde + Orthophosphate + NADP+ <=> L-Glutamyl 5-phosphate + NADPH + H+ (R03313, EC 1.2.1.41). Catalysed by glutamate-5-semialdehyde dehydrogenase: YB51_3615.
Step 3: L-Glutamate 5-semialdehyde <=> (S)-1-Pyrroline-5-carboxylate. L-Glutamate 5-semialdehyde <=> (S)-1-Pyrroline-5-carboxylate + H2O (R03314). Non-enzymatic.
Step 4: (S)-1-Pyrroline-5-carboxylate <=> L-Proline. L-Proline + NADP+ <=> (S)-1-Pyrroline-5-carboxylate + NADPH + H+ (R01251, EC 1.5.1.2). Catalysed by pyrroline-5-carboxylate reductase: YB51_3620.

Arginine biosynthesis, ornithine => arginine (module M00844, complete in this genome):
Step 1: Carbamoyl phosphate + L-Ornithine <=> L-Citrulline. Carbamoyl phosphate + L-Ornithine <=> Orthophosphate + L-Citrulline (R01398, EC 2.1.3.3). Catalysed by ornithine carbamoyltransferase: YB51_3875.
Step 2: L-Citrulline + L-Aspartate <=> N-(L-Arginino)succinate. ATP + L-Citrulline + L-Aspartate <=> AMP + Diphosphate + N-(L-Arginino)succinate (R01954, EC 6.3.4.5). Catalysed by argininosuccinate synthase: YB51_9290.
Step 3: N-(L-Arginino)succinate <=> L-Arginine + Fumarate. N-(L-Arginino)succinate <=> Fumarate + L-Arginine (R01086, EC 4.3.2.1). Catalysed by argininosuccinate lyase: YB51_9285.

Cysteine biosynthesis, serine => cysteine (module M00021, complete in this genome):
Step 1: L-Serine <=> O-Acetyl-L-serine. L-Serine + Acetyl-CoA <=> O-Acetyl-L-serine + CoA (R00586, EC 2.3.1.30). Catalysed by serine O-acetyltransferase: YB51_8735.
Step 2: O-Acetyl-L-serine + Hydrogen sulfide <=> L-Cysteine. O-Acetyl-L-serine + Hydrogen sulfide <=> L-Cysteine + Acetate (R00897, EC 2.5.1.47). Catalysed by cysteine synthase: YB51_2115.

Phosphate acetyltransferase-acetate kinase pathway, acetyl-CoA => acetate (module M00579, complete in this genome):
Step 1: Acetyl-CoA <=> Acetyl phosphate. Acetyl-CoA + Orthophosphate <=> CoA + Acetyl phosphate (R00230, EC 2.3.1.8). Catalysed by phosphate acetyltransferase: YB51_5365.
Step 2: Acetyl phosphate <=> Acetate. ATP + Acetate <=> ADP + Acetyl phosphate (R00315, EC 2.7.2.1). Catalysed by acetate kinase: YB51_0690.

Glycogen degradation, glycogen => glucose-6P (module M00855, complete in this genome):
Step 1: Starch <=> D-Glucose 1-phosphate. Starch + Orthophosphate <=> Amylose + D-Glucose 1-phosphate (R02111, EC 2.4.1.1). Catalysed by glycogen phosphorylase: YB51_1930, YB51_6450; 4-alpha-glucanotransferase: YB51_1925, YB51_9740; pullulanase: YB51_9770.
Step 2: D-Glucose 1-phosphate <=> D-Glucose 6-phosphate (R08639, EC 5.4.2.2). Catalysed by phosphoglucomutase: YB51_4205.

Tetrahydrofolate biosynthesis, GTP => THF (module M00126, partly present):
Step 1: GTP <=> Formamidopyrimidine nucleoside triphosphate. GTP + H2O <=> Formamidopyrimidine nucleoside triphosphate (R00428, EC 3.5.4.16). Catalysed by GTP cyclohydrolase IA: YB51_5740.
Step 2: Formamidopyrimidine nucleoside triphosphate <=> 2,5-Diaminopyrimidine nucleoside triphosphate. Formamidopyrimidine nucleoside triphosphate + H2O <=> 2,5-Diaminopyrimidine nucleoside triphosphate + Formate (R05046, EC 3.5.4.16). Catalysed by GTP cyclohydrolase IA: YB51_5740.
Step 3: 2,5-Diaminopyrimidine nucleoside triphosphate <=> 2,5-Diamino-6-(5'-triphosphoryl-3',4'-trihydroxy-2'-oxopentyl)-amino-4-oxopyrimidine (R05048, EC 3.5.4.16). Catalysed by GTP cyclohydrolase IA: YB51_5740.
Step 4: 2,5-Diamino-6-(5'-triphosphoryl-3',4'-trihydroxy-2'-oxopentyl)-amino-4-oxopyrimidine <=> 7,8-Dihydroneopterin 3'-triphosphate. 7,8-Dihydroneopterin 3'-triphosphate + H2O <=> 2,5-Diamino-6-(5'-triphosphoryl-3',4'-trihydroxy-2'-oxopentyl)-amino-4-oxopyrimidine (R04639, EC 3.5.4.16). Catalysed by GTP cyclohydrolase IA: YB51_5740.
Step 5: 7,8-Dihydroneopterin 3'-triphosphate <=> Dihydroneopterin phosphate. Reaction R04638. No gene is listed for this step.
Step 6: Dihydroneopterin phosphate <=> 7,8-Dihydroneopterin. Reaction R04621. No gene is listed for this step.
Step 7: 7,8-Dihydroneopterin <=> 6-(Hydroxymethyl)-7,8-dihydropterin. 7,8-Dihydroneopterin <=> Glycolaldehyde + 6-(Hydroxymethyl)-7,8-dihydropterin (R03504, EC 4.1.2.25). Catalysed by 7,8-dihydroneopterin aldolase/epimerase/oxygenase: YB51_5730.
Step 8: 6-(Hydroxymethyl)-7,8-dihydropterin <=> 6-Hydroxymethyl-7,8-dihydropterin diphosphate. ATP + 6-(Hydroxymethyl)-7,8-dihydropterin <=> AMP + 6-Hydroxymethyl-7,8-dihydropterin diphosphate (R03503, EC 2.7.6.3). Catalysed by 2-amino-4-hydroxy-6-hydroxymethyldihydropteridine diphosphokinase: YB51_5725.
Step 9: From the product of step 7: 6-(Hydroxymethyl)-7,8-dihydropterin <=> Dihydropteroate. 6-(Hydroxymethyl)-7,8-dihydropterin + 4-Aminobenzoate <=> Dihydropteroate + H2O (R03066, EC 2.5.1.15). Catalysed by dihydropteroate synthase: YB51_5735.
Step 10: From the product of step 8: 6-Hydroxymethyl-7,8-dihydropterin diphosphate <=> Dihydropteroate. 6-Hydroxymethyl-7,8-dihydropterin diphosphate + 4-Aminobenzoate <=> Diphosphate + Dihydropteroate (R03067, EC 2.5.1.15). Catalysed by dihydropteroate synthase: YB51_5735.
Step 11: Dihydropteroate <=> Dihydrofolate. ATP + Dihydropteroate + L-Glutamate <=> ADP + Orthophosphate + Dihydrofolate (R02237, EC 6.3.2.12, 6.3.2.17). Catalysed by dihydrofolate synthase / folylpolyglutamate synthase: YB51_0290, YB51_0700.
Step 12: Dihydrofolate <=> Tetrahydrofolate. Tetrahydrofolate + NAD+ <=> Dihydrofolate + NADH + H+ (R00936, EC 1.5.1.3). Catalysed by dihydrofolate reductase: YB51_4795. Alternatively: Tetrahydrofolate + NADP+ <=> Dihydrofolate + NADPH + H+ (R00939, EC 1.5.1.3). Catalysed by dihydrofolate reductase: YB51_4795.

Lysine biosynthesis, acetyl-DAP pathway, aspartate => lysine (module M00525, partly present):
Step 1: L-Aspartate <=> 4-Phospho-L-aspartate. Reaction R00480 (YB51_8135), as in step 1 of module M00017.
Step 2: 4-Phospho-L-aspartate <=> L-Aspartate 4-semialdehyde. Reaction R02291 (YB51_4325), as in step 2 of module M00017.
Step 3: L-Aspartate 4-semialdehyde <=> (2S,4S)-4-Hydroxy-2,3,4,5-tetrahydrodipicolinate. L-Aspartate 4-semialdehyde + Pyruvate <=> (2S,4S)-4-Hydroxy-2,3,4,5-tetrahydrodipicolinate + H2O (R10147, EC 4.3.3.7). Catalysed by 4-hydroxy-tetrahydrodipicolinate synthase: YB51_4330.
Step 4: (2S,4S)-4-Hydroxy-2,3,4,5-tetrahydrodipicolinate <=> 2,3,4,5-Tetrahydrodipicolinate. 2,3,4,5-Tetrahydrodipicolinate + NAD+ + H2O <=> (2S,4S)-4-Hydroxy-2,3,4,5-tetrahydrodipicolinate + NADH + H+ (R04198, EC 1.17.1.8). Catalysed by 4-hydroxy-tetrahydrodipicolinate reductase: YB51_4760. Alternatively: 2,3,4,5-Tetrahydrodipicolinate + NADP+ + H2O <=> (2S,4S)-4-Hydroxy-2,3,4,5-tetrahydrodipicolinate + NADPH + H+ (R04199, EC 1.17.1.8). Catalysed by 4-hydroxy-tetrahydrodipicolinate reductase: YB51_4760.
Step 5: 2,3,4,5-Tetrahydrodipicolinate <=> N-Acetyl-L-2-amino-6-oxopimelate. Reaction R04364. No gene is listed for this step.
Step 6: N-Acetyl-L-2-amino-6-oxopimelate <=> N6-Acetyl-LL-2,6-diaminoheptanedioate. N6-Acetyl-LL-2,6-diaminoheptanedioate + 2-Oxoglutarate <=> N-Acetyl-L-2-amino-6-oxopimelate + L-Glutamate (R04467, EC 2.6.1.-). Catalysed by aminotransferase: YB51_0120.
Step 7: N6-Acetyl-LL-2,6-diaminoheptanedioate <=> LL-2,6-Diaminoheptanedioate. N6-Acetyl-LL-2,6-diaminoheptanedioate + H2O <=> Acetate + LL-2,6-Diaminoheptanedioate (R02733, EC 3.5.1.47). Catalysed by N-acetyldiaminopimelate deacetylase: YB51_9395.
Step 8: LL-2,6-Diaminoheptanedioate <=> meso-2,6-Diaminoheptanedioate. Reaction R02735. No gene is listed for this step.
Step 9: meso-2,6-Diaminoheptanedioate <=> L-Lysine. meso-2,6-Diaminoheptanedioate <=> L-Lysine + CO2 (R00451, EC 4.1.1.20). Catalysed by diaminopimelate decarboxylase: YB51_7655.

Lysine biosynthesis, succinyl-DAP pathway, aspartate => lysine (module M00016, partly present):
Step 1: L-Aspartate <=> 4-Phospho-L-aspartate. Reaction R00480 (YB51_8135), as in step 1 of module M00017.
Step 2: 4-Phospho-L-aspartate <=> L-Aspartate 4-semialdehyde. Reaction R02291 (YB51_4325), as in step 2 of module M00017.
Step 3: L-Aspartate 4-semialdehyde <=> (2S,4S)-4-Hydroxy-2,3,4,5-tetrahydrodipicolinate. Reaction R10147 (YB51_4330), as in step 3 of module M00525.
Step 4: (2S,4S)-4-Hydroxy-2,3,4,5-tetrahydrodipicolinate <=> 2,3,4,5-Tetrahydrodipicolinate. Reaction R04198 (YB51_4760), as in step 4 of module M00525. Alternatively: Reaction R04199 (YB51_4760), as in step 4 of module M00525.
Step 5: 2,3,4,5-Tetrahydrodipicolinate <=> N-Succinyl-2-L-amino-6-oxoheptanedioate. Succinyl-CoA + 2,3,4,5-Tetrahydrodipicolinate + H2O <=> CoA + N-Succinyl-2-L-amino-6-oxoheptanedioate (R04365, EC 2.3.1.117). Catalysed by 2,3,4,5-tetrahydropyridine-2,6-dicarboxylate N-succinyltransferase: YB51_9400.
Step 6: N-Succinyl-2-L-amino-6-oxoheptanedioate <=> N-Succinyl-LL-2,6-diaminoheptanedioate. Reaction R04475. No gene is listed for this step.
Step 7: N-Succinyl-LL-2,6-diaminoheptanedioate <=> LL-2,6-Diaminoheptanedioate. N-Succinyl-LL-2,6-diaminoheptanedioate + H2O <=> Succinate + LL-2,6-Diaminoheptanedioate (R02734, EC 3.5.1.18). Catalysed by succinyl-diaminopimelate desuccinylase: YB51_3890, YB51_7955.
Step 8: LL-2,6-Diaminoheptanedioate <=> meso-2,6-Diaminoheptanedioate. Reaction R02735. No gene is listed for this step.
Step 9: meso-2,6-Diaminoheptanedioate <=> L-Lysine. Reaction R00451 (YB51_7655), as in step 9 of module M00525.

De novo pyrimidine biosynthesis, glutamine (+ PRPP) => UMP (module M00051, partly present):
Step 1: L-Glutamine <=> Carbamoyl phosphate. 2 ATP + L-Glutamine + HCO3- + H2O <=> 2 ADP + Orthophosphate + L-Glutamate + Carbamoyl phosphate (R00575, EC 6.3.5.5). Catalysed by carbamoyl-phosphate synthase large subunit: YB51_4580, YB51_4585; carbamoyl-phosphate synthase small subunit: YB51_4575.
Step 2: Carbamoyl phosphate <=> N-Carbamoyl-L-aspartate. Carbamoyl phosphate + L-Aspartate <=> Orthophosphate + N-Carbamoyl-L-aspartate (R01397, EC 2.1.3.2). Catalysed by aspartate carbamoyltransferase catalytic subunit: YB51_4570.
Step 3: N-Carbamoyl-L-aspartate <=> (S)-Dihydroorotate. (S)-Dihydroorotate + H2O <=> N-Carbamoyl-L-aspartate (R01993, EC 3.5.2.3). Catalysed by dihydroorotase: YB51_5125.
Step 4: (S)-Dihydroorotate <=> Orotate. (S)-Dihydroorotate + Fumarate <=> Orotate + Succinate (R01867, EC 1.3.98.1). Catalysed by dihydroorotate dehydrogenase (fumarate): YB51_1255. Alternatively: (S)-Dihydroorotate + NAD+ <=> Orotate + H+ + NADH (R01869, EC 1.3.1.14). Catalysed by dihydroorotate dehydrogenase electron transfer subunit: YB51_5160; dihydroorotate dehydrogenase (NAD+) catalytic subunit: YB51_5155.
Step 5: Orotate + 5-Phospho-alpha-D-ribose 1-diphosphate <=> Orotidine 5'-phosphate. Orotidine 5'-phosphate + Diphosphate <=> Orotate + 5-Phospho-alpha-D-ribose 1-diphosphate (R01870, EC 2.4.2.10). Catalysed by orotate phosphoribosyltransferase: YB51_5140.
Step 6: Orotidine 5'-phosphate <=> UMP. Orotidine 5'-phosphate <=> UMP + CO2 (R00965, EC 4.1.1.23). Catalysed by orotidine-5'-phosphate decarboxylase: YB51_5150.

Shikimate pathway, phosphoenolpyruvate + erythrose-4P => chorismate (module M00022, partly present):
Step 1: Phosphoenolpyruvate + D-Erythrose 4-phosphate <=> 2-Dehydro-3-deoxy-D-arabino-heptonate 7-phosphate. Phosphoenolpyruvate + D-Erythrose 4-phosphate + H2O <=> 2-Dehydro-3-deoxy-D-arabino-heptonate 7-phosphate + Orthophosphate (R01826, EC 2.5.1.54). Catalysed by 3-deoxy-7-phosphoheptulonate synthase: YB51_6210, YB51_6215.
Step 2: 2-Dehydro-3-deoxy-D-arabino-heptonate 7-phosphate <=> 3-Dehydroquinate. 2-Dehydro-3-deoxy-D-arabino-heptonate 7-phosphate <=> 3-Dehydroquinate + Orthophosphate (R03083, EC 4.2.3.4). Catalysed by 3-dehydroquinate synthase: YB51_6225.
Step 3: 3-Dehydroquinate <=> 3-Dehydroshikimate. 3-Dehydroquinate <=> 3-Dehydroshikimate + H2O (R03084, EC 4.2.1.10). Catalysed by 3-dehydroquinate dehydratase I: YB51_3570.
Step 4: 3-Dehydroshikimate <=> Shikimate. Reaction R02413. No gene is listed for this step.
Step 5: Shikimate <=> Shikimate 3-phosphate. ATP + Shikimate <=> ADP + Shikimate 3-phosphate (R02412, EC 2.7.1.71). Catalysed by shikimate kinase: YB51_3765.
Step 6: Shikimate 3-phosphate <=> 5-O-(1-Carboxyvinyl)-3-phosphoshikimate. Phosphoenolpyruvate + Shikimate 3-phosphate <=> Orthophosphate + 5-O-(1-Carboxyvinyl)-3-phosphoshikimate (R03460, EC 2.5.1.19). Catalysed by 3-phosphoshikimate 1-carboxyvinyltransferase: YB51_3760.
Step 7: 5-O-(1-Carboxyvinyl)-3-phosphoshikimate <=> Chorismate. 5-O-(1-Carboxyvinyl)-3-phosphoshikimate <=> Chorismate + Orthophosphate (R01714, EC 4.2.3.5). Catalysed by chorismate synthase: YB51_3575.

C5 isoprenoid biosynthesis, mevalonate pathway (module M00095, partly present):
Step 1: Acetyl-CoA <=> Acetoacetyl-CoA. 2 Acetyl-CoA <=> CoA + Acetoacetyl-CoA (R00238, EC 2.3.1.9). Catalysed by acetyl-CoA C-acetyltransferase: YB51_7325.
Step 2: Acetoacetyl-CoA + Acetyl-CoA <=> (S)-3-Hydroxy-3-methylglutaryl-CoA. (S)-3-Hydroxy-3-methylglutaryl-CoA + CoA <=> Acetyl-CoA + H2O + Acetoacetyl-CoA (R01978, EC 2.3.3.10). Catalysed by hydroxymethylglutaryl-CoA synthase: YB51_7330.
Step 3: (S)-3-Hydroxy-3-methylglutaryl-CoA <=> (R)-Mevalonate. Reaction R02082. No gene is listed for this step.
Step 4: (R)-Mevalonate <=> (R)-5-Phosphomevalonate. ATP + (R)-Mevalonate <=> ADP + (R)-5-Phosphomevalonate (R02245, EC 2.7.1.36). Catalysed by mevalonate kinase: YB51_1450.
Step 5: (R)-5-Phosphomevalonate <=> (R)-5-Diphosphomevalonate. ATP + (R)-5-Phosphomevalonate <=> ADP + (R)-5-Diphosphomevalonate (R03245, EC 2.7.4.2). Catalysed by phosphomevalonate kinase: YB51_1460.
Step 6: (R)-5-Diphosphomevalonate <=> Isopentenyl diphosphate. ATP + (R)-5-Diphosphomevalonate <=> ADP + Orthophosphate + Isopentenyl diphosphate + CO2 (R01121, EC 4.1.1.33). Catalysed by diphosphomevalonate decarboxylase: YB51_1455.
Step 7: Isopentenyl diphosphate <=> Dimethylallyl diphosphate (R01123, EC 5.3.3.2). Catalysed by isopentenyl-diphosphate Delta-isomerase: YB51_1465.

Pimeloyl-ACP biosynthesis, BioC-BioH pathway, malonyl-ACP => pimeloyl-ACP (module M00572, partly present):
Step 1: Malonyl-[acyl-carrier protein] <=> Malonyl-[acp] methyl ester. Reaction R09543. No gene is listed for this step.
Step 2: Malonyl-[acp] methyl ester <=> 3-Ketoglutaryl-[acp] methyl ester. Malonyl-[acp] methyl ester + Malonyl-[acyl-carrier protein] <=> 3-Ketoglutaryl-[acp] methyl ester + CO2 + Acyl-carrier protein (R10115, EC 2.3.1.179). Catalysed by 3-oxoacyl-[acyl-carrier-protein] synthase II: YB51_8090.
Step 3: 3-Ketoglutaryl-[acp] methyl ester <=> 3-Hydroxyglutaryl-[acp] methyl ester. 3-Ketoglutaryl-[acp] methyl ester + NADPH + H+ <=> 3-Hydroxyglutaryl-[acp] methyl ester + NADP+ (R10116, EC 1.1.1.100). Catalysed by 3-oxoacyl-[acyl-carrier protein] reductase: YB51_7045, YB51_8095.
Step 4: 3-Hydroxyglutaryl-[acp] methyl ester <=> Enoylglutaryl-[acp] methyl ester. 3-Hydroxyglutaryl-[acp] methyl ester <=> Enoylglutaryl-[acp] methyl ester + H2O (R10117, EC 4.2.1.59). Catalysed by 3-hydroxyacyl-[acyl-carrier-protein] dehydratase: YB51_8080.
Step 5: Enoylglutaryl-[acp] methyl ester <=> Glutaryl-[acp] methyl ester. Reaction R10118. No gene is listed for this step.
Step 6: Glutaryl-[acp] methyl ester <=> 3-Ketopimeloyl-[acp] methyl ester. Glutaryl-[acp] methyl ester + Malonyl-[acyl-carrier protein] <=> 3-Ketopimeloyl-[acp] methyl ester + CO2 + Acyl-carrier protein (R10119, EC 2.3.1.179). Catalysed by 3-oxoacyl-[acyl-carrier-protein] synthase II: YB51_8090.
Step 7: 3-Ketopimeloyl-[acp] methyl ester <=> 3-Hydroxypimeloyl-[acp] methyl ester. 3-Ketopimeloyl-[acp] methyl ester + NADPH + H+ <=> 3-Hydroxypimeloyl-[acp] methyl ester + NADP+ (R10120, EC 1.1.1.100). Catalysed by 3-oxoacyl-[acyl-carrier protein] reductase: YB51_7045, YB51_8095.
Step 8: 3-Hydroxypimeloyl-[acp] methyl ester <=> Enoylpimeloyl-[acp] methyl ester. 3-Hydroxypimeloyl-[acp] methyl ester <=> Enoylpimeloyl-[acp] methyl ester + H2O (R10121, EC 4.2.1.59). Catalysed by 3-hydroxyacyl-[acyl-carrier-protein] dehydratase: YB51_8080.
Step 9: Enoylpimeloyl-[acp] methyl ester <=> Pimeloyl-[acyl-carrier protein] methyl ester. Reaction R10122. No gene is listed for this step.
Step 10: Pimeloyl-[acyl-carrier protein] methyl ester <=> Pimeloyl-[acyl-carrier protein]. Reaction R09725. No gene is listed for this step.

Glucuronate degradation, glucuronate => pyruvate + glyceraldehyde-3P (module M00061, partly present):
Step 1: D-Glucuronate <=> D-Fructuronate (R01482, EC 5.3.1.12). Catalysed by glucuronate isomerase: YB51_5810.
Step 2: D-Fructuronate <=> D-Mannonate. Reaction R02454. No gene is listed for this step.
Step 3: D-Mannonate <=> 2-Dehydro-3-deoxy-D-gluconate. D-Mannonate <=> 2-Dehydro-3-deoxy-D-gluconate + H2O (R05606, EC 4.2.1.8). Catalysed by mannonate dehydratase: YB51_5805.
Step 4: 2-Dehydro-3-deoxy-D-gluconate <=> 2-Dehydro-3-deoxy-6-phospho-D-gluconate. ATP + 2-Dehydro-3-deoxy-D-gluconate <=> ADP + 2-Dehydro-3-deoxy-6-phospho-D-gluconate (R01541, EC 2.7.1.45). Catalysed by 2-dehydro-3-deoxygluconokinase: YB51_5830, YB51_6090.
Step 5: 2-Dehydro-3-deoxy-6-phospho-D-gluconate <=> Pyruvate + D-Glyceraldehyde 3-phosphate. 2-Dehydro-3-deoxy-6-phospho-D-gluconate <=> D-Glyceraldehyde 3-phosphate + Pyruvate (R05605, EC 4.1.2.14). Catalysed by 2-dehydro-3-deoxyphosphogluconate aldolase / (4S)-4-hydroxy-2-oxoglutarate aldolase: YB51_5815, YB51_6085.

Adenine ribonucleotide degradation, AMP => Urate (module M00958, partly present):
Step 1: AMP <=> IMP. Reaction R00181. No gene is listed for this step.
Step 2: IMP <=> Inosine. IMP + H2O <=> Inosine + Orthophosphate (R01126, EC 3.1.3.5). Catalysed by 5'-nucleotidase: YB51_6805; 2',3'-cyclic-nucleotide 2'-phosphodiesterase / 3'-nucleotidase / 5'-nucleotidase: YB51_5120; 5'-nucleotidase / UDP-sugar diphosphatase: YB51_9655.
Step 3: From the substrate of step 1: AMP <=> Adenosine. AMP + H2O <=> Adenosine + Orthophosphate (R00183, EC 3.1.3.5). Catalysed by 5'-nucleotidase: YB51_6805; 2',3'-cyclic-nucleotide 2'-phosphodiesterase / 3'-nucleotidase / 5'-nucleotidase: YB51_5120; 5'-nucleotidase / UDP-sugar diphosphatase: YB51_9655.
Step 4: Adenosine <=> Inosine. Adenosine + H2O <=> Inosine + Ammonia (R01560, EC 3.5.4.4). Catalysed by adenosine deaminase: YB51_6350.
Step 5: Inosine <=> Hypoxanthine. Inosine + Orthophosphate <=> Hypoxanthine + alpha-D-Ribose 1-phosphate (R01863, EC 2.4.2.1). Catalysed by purine-nucleoside phosphorylase: YB51_6460; purine-nucleoside phosphorylase: YB51_6455.
Step 6: Hypoxanthine <=> Xanthine. Reaction R01768 or R01769. No gene is listed for this step.
Step 7: Xanthine <=> Urate. Reaction R02103 or R02107. No gene is listed for this step.

Phenylalanine biosynthesis, chorismate => phenylpyruvate => phenylalanine (module M00024, partly present):
Step 1: Chorismate <=> Prephenate (R01715, EC 5.4.99.5). Catalysed by chorismate mutase: YB51_6795.
Step 2: Prephenate <=> Phenylpyruvate. Prephenate <=> Phenylpyruvate + H2O + CO2 (R01373, EC 4.2.1.51). Catalysed by prephenate dehydratase: YB51_3770.
Step 3: Phenylpyruvate <=> L-Phenylalanine. L-Phenylalanine + 2-Oxoglutarate <=> Phenylpyruvate + L-Glutamate (R00694, EC 2.6.1.9). Catalysed by histidinol-phosphate aminotransferase: YB51_4725.

Tyrosine biosynthesis, chorismate => HPP => tyrosine (module M00025, partly present):
Step 1: Chorismate <=> Prephenate. Reaction R01715 (YB51_6795), as in step 1 of module M00024.
Step 2: Prephenate <=> 3-(4-Hydroxyphenyl)pyruvate. Prephenate + NAD+ <=> 3-(4-Hydroxyphenyl)pyruvate + CO2 + NADH + H+ (R01728, EC 1.3.1.12). Catalysed by prephenate dehydrogenase: YB51_3580.
Step 3: 3-(4-Hydroxyphenyl)pyruvate <=> L-Tyrosine. L-Tyrosine + 2-Oxoglutarate <=> 3-(4-Hydroxyphenyl)pyruvate + L-Glutamate (R00734, EC 2.6.1.9). Catalysed by histidinol-phosphate aminotransferase: YB51_4725.

Isoleucine biosynthesis, pyruvate => 2-oxobutanoate (module M00535, partly present):
Step 1: Pyruvate <=> (R)-2-Methylmalate. Reaction R07399. No gene is listed for this step.
Step 2: (R)-2-Methylmalate <=> 2-Methylmaleate. (R)-2-Methylmalate <=> 2-Methylmaleate + H2O (R03896, EC 4.2.1.35). Catalysed by 3-isopropylmalate/(R)-2-methylmalate dehydratase large subunit: YB51_8830; 3-isopropylmalate/(R)-2-methylmalate dehydratase small subunit: YB51_8825.
Step 3: 2-Methylmaleate <=> D-erythro-3-Methylmalate. 2-Methylmaleate + H2O <=> D-erythro-3-Methylmalate (R03898, EC 4.2.1.35). Catalysed by 3-isopropylmalate/(R)-2-methylmalate dehydratase large subunit: YB51_8830; 3-isopropylmalate/(R)-2-methylmalate dehydratase small subunit: YB51_8825.
Step 4: D-erythro-3-Methylmalate <=> 2-Oxobutanoate. 2-Oxobutanoate + CO2 + NADH + H+ <=> D-erythro-3-Methylmalate + NAD+ (R00994, EC 1.1.1.85). Catalysed by 3-isopropylmalate dehydrogenase: YB51_8835.

Cysteine biosynthesis, methionine => cysteine (module M00609, partly present):
Step 1: L-Methionine <=> S-Adenosyl-L-methionine. Orthophosphate + Diphosphate + S-Adenosyl-L-methionine <=> ATP + L-Methionine + H2O (R00177, EC 2.5.1.6). Catalysed by S-adenosylmethionine synthetase: YB51_7220.
Step 2: S-Adenosyl-L-methionine <=> S-Adenosyl-L-homocysteine. Reaction R10404. No gene is listed for this step.
Step 3: S-Adenosyl-L-homocysteine <=> S-Ribosyl-L-homocysteine. S-Adenosyl-L-homocysteine + H2O <=> S-Ribosyl-L-homocysteine + Adenine (R00194, EC 3.2.2.9). Catalysed by adenosylhomocysteine nucleosidase: YB51_7015.
Step 4: S-Ribosyl-L-homocysteine <=> L-Homocysteine. S-Ribosyl-L-homocysteine <=> (S)-4,5-Dihydroxypentane-2,3-dione + L-Homocysteine (R01291, EC 4.4.1.21). Catalysed by S-ribosylhomocysteine lyase: YB51_2045.
Step 5: L-Homocysteine <=> L-Cystathionine. Reaction R10305. No gene is listed for this step.
Step 6: L-Cystathionine <=> L-Cysteine. Reaction R01001. No gene is listed for this step.

Glutathione biosynthesis, glutamate => glutathione (module M00118, partly present):
Step 1: L-Glutamate <=> gamma-L-Glutamyl-L-cysteine. ATP + L-Glutamate + L-Cysteine <=> ADP + Orthophosphate + gamma-L-Glutamyl-L-cysteine (R00894, EC 6.3.2.2). Catalysed by glutamate---cysteine ligase: YB51_8925.
Step 2: gamma-L-Glutamyl-L-cysteine <=> Glutathione. ATP + gamma-L-Glutamyl-L-cysteine + Glycine <=> ADP + Orthophosphate + Glutathione (R00497, EC 6.3.2.3). Catalysed by glutamate---cysteine ligase / glutathione synthase: YB51_8925.

Guanine ribonucleotide degradation, GMP => Urate (module M00959, partly present):
Step 1: GMP <=> Guanosine. GMP + H2O <=> Guanosine + Orthophosphate (R01227, EC 3.1.3.5). Catalysed by 5'-nucleotidase: YB51_6805; 2',3'-cyclic-nucleotide 2'-phosphodiesterase / 3'-nucleotidase / 5'-nucleotidase: YB51_5120; 5'-nucleotidase / UDP-sugar diphosphatase: YB51_9655.
Step 2: Guanosine <=> Guanine. Guanosine + Orthophosphate <=> Guanine + alpha-D-Ribose 1-phosphate (R02147, EC 2.4.2.1). Catalysed by purine-nucleoside phosphorylase: YB51_6460; purine-nucleoside phosphorylase: YB51_6455.
Step 3: Guanine <=> Xanthine. Reaction R01676. No gene is listed for this step.
Step 4: Xanthine <=> Urate. Reaction R02103 or R02107. No gene is listed for this step.

Further reactions:
3-Oxohexanoyl-CoA <=> Butanoyl-CoA + Acetyl-CoA. Acetyl-CoA + Butanoyl-CoA <=> CoA + 3-Oxohexanoyl-CoA (R01177, EC 2.3.1.9). Catalysed by acetyl-CoA C-acetyltransferase: YB51_7325.
3-Oxopropanoate <=> 3-Hydroxypropanoate. 3-Hydroxypropanoate + NADP+ <=> 3-Oxopropanoate + NADPH + H+ (R09289, EC 1.1.1.-). Catalysed by 3-hydroxy acid dehydrogenase / malonic semialdehyde reductase: YB51_4880.
2-Hydroxymuconate <=> gamma-Oxalocrotonate (R03966, EC 5.3.2.6). Catalysed by 4-oxalocrotonate tautomerase: 4-oxalocrotonate tautomerase (YB51_4825).
Acetaldehyde <=> Acetyl-CoA. Acetaldehyde + CoA + NAD+ <=> Acetyl-CoA + NADH + H+ (R00228, EC 1.2.1.10). Catalysed by acetaldehyde dehydrogenase / alcohol dehydrogenase: Alcohol dehydrogenase (YB51_1395).
2-Hydroxy-5-methyl-cis,cis-muconate <=> 2-Oxo-5-methyl-cis-muconate (R05389, EC 5.3.2.6). Catalysed by 4-oxalocrotonate tautomerase: 4-oxalocrotonate tautomerase.
Phosphoenolpyruvate <=> Oxaloacetate. Orthophosphate + Oxaloacetate <=> H2O + Phosphoenolpyruvate + CO2 (R00345, EC 4.1.1.31). Catalysed by phosphoenolpyruvate carboxylase: YB51_2755.
2-Oxoglutarate <=> L-Glutamate. L-Glutamate + NADP+ + H2O <=> 2-Oxoglutarate + Ammonia + NADPH + H+ (R00248, EC 1.4.1.4). Catalysed by glutamate dehydrogenase (NADP+): YB51_1250.
D-Erythrose 4-phosphate + Glycerone phosphate <=> Sedoheptulose 1,7-bisphosphate. Sedoheptulose 1,7-bisphosphate <=> Glycerone phosphate + D-Erythrose 4-phosphate (R01829, EC 4.1.2.13). Catalysed by fructose-bisphosphate aldolase, class II: YB51_1695.
5'-Methylthioadenosine <=> 5-Methylthio-D-ribose. 5'-Methylthioadenosine + H2O <=> Adenine + 5-Methylthio-D-ribose (R01401, EC 3.2.2.9). Catalysed by adenosylhomocysteine nucleosidase: YB51_7015.
3-(Imidazol-4-yl)-2-oxopropyl phosphate <=> L-Histidinol phosphate. L-Histidinol phosphate + 2-Oxoglutarate <=> 3-(Imidazol-4-yl)-2-oxopropyl phosphate + L-Glutamate (R03243, EC 2.6.1.9). Catalysed by histidinol-phosphate aminotransferase: YB51_4725.
D-Glycerate <=> 2-Phospho-D-glycerate. D-Glycerate + ATP <=> 2-Phospho-D-glycerate + ADP (R08572, EC 2.7.1.165). Catalysed by glycerate 2-kinase: YB51_6725.
L-Glutamate <=> L-Glutamyl-tRNA(Glu). tRNA(Glu) + L-Glutamate + ATP <=> L-Glutamyl-tRNA(Glu) + Diphosphate + AMP (R05578, EC 6.1.1.24). Catalysed by nondiscriminating glutamyl-tRNA synthetase: YB51_9315.
2-Phosphoglycolate <=> Glycolate. 2-Phosphoglycolate + H2O <=> Glycolate + Orthophosphate (R01334, EC 3.1.3.18). Catalysed by phosphoglycolate phosphatase: YB51_6730.
Glycine <=> Ammonia. Glycine + Tetrahydrofolate + NAD+ <=> 5,10-Methylenetetrahydrofolate + Ammonia + CO2 + NADH + H+ (R01221, EC 1.4.1.27). Catalysed by dihydrolipoyl dehydrogenase: YB51_8330.
Uridine <=> alpha-D-Ribose 1-phosphate. Uridine + Orthophosphate <=> Uracil + alpha-D-Ribose 1-phosphate (R01876, EC 2.4.2.2). Catalysed by pyrimidine-nucleoside phosphorylase: YB51_5490.
5-Amino-6-(5'-phospho-D-ribitylamino)uracil <=> 5-Amino-6-(1-D-ribitylamino)uracil. 5-Amino-6-(5'-phospho-D-ribitylamino)uracil + H2O <=> 5-Amino-6-(1-D-ribitylamino)uracil + Orthophosphate (R07280, EC 3.1.3.104). Catalysed by 5-amino-6-(5-phospho-D-ribitylamino)uracil phosphatase: YB51_7985.
Riboflavin <=> FMN. ATP + Riboflavin <=> ADP + FMN (R00549, EC 2.7.1.26). Catalysed by riboflavin kinase / FMN adenylyltransferase: YB51_5600.
FMN <=> FAD. ATP + FMN <=> Diphosphate + FAD (R00161, EC 2.7.7.2). Catalysed by riboflavin kinase / FMN adenylyltransferase: YB51_5600.
Adenylyl-[sulfur-carrier protein] <=> Thiocarboxy-[sulfur-carrier protein]. [Enzyme]-S-sulfanylcysteine + Adenylyl-[sulfur-carrier protein] + Reduced acceptor <=> AMP + Thiocarboxy-[sulfur-carrier protein] + [Enzyme]-cysteine + Acceptor (R07461, EC 2.8.1.4). Catalysed by tRNA uracil 4-sulfurtransferase: YB51_4515.
UDP-glucose <=> UDP-glucuronate. UDP-glucose + H2O + 2 NAD+ <=> UDP-glucuronate + 2 NADH + 2 H+ (R00286, EC 1.1.1.22). Catalysed by UDPglucose 6-dehydrogenase: YB51_3710.
beta-D-Glucuronoside <=> D-Glucuronate. H2O + beta-D-Glucuronoside <=> D-Glucuronate + Alcohol (R01478, EC 3.2.1.31). Catalysed by beta-glucuronidase: YB51_5825.
(GlcA)2 (GlcNAc)1 (S)1 <=> (GlcA)1 (GlcNAc)1 (S)1. G13040 + H2O <=> G09660 + D-Glucuronate (R07818, EC 3.2.1.31). Catalysed by beta-glucuronidase: YB51_5825.
Nicotinate D-ribonucleotide <=> Deamino-NAD+. ATP + Nicotinate D-ribonucleotide <=> Diphosphate + Deamino-NAD+ (R03005, EC 2.7.7.18). Catalysed by nicotinate-nucleotide adenylyltransferase: YB51_1860.
Deamino-NAD+ <=> NAD+. ATP + Deamino-NAD+ + Ammonia <=> AMP + Diphosphate + NAD+ (R00189, EC 6.3.1.5). Catalysed by NAD+ synthase: YB51_7480.
Oxaloacetate + Propanoyl-CoA <=> 2-Methylcitrate. 2-Methylcitrate + CoA <=> Propanoyl-CoA + Oxaloacetate + H2O (R00931, EC 2.3.3.5). Catalysed by 2-methylcitrate synthase: YB51_6000.
(Z)-But-2-ene-1,2,3-tricarboxylate <=> (2S,3R)-3-Hydroxybutane-1,2,3-tricarboxylate. (2S,3R)-3-Hydroxybutane-1,2,3-tricarboxylate <=> (Z)-But-2-ene-1,2,3-tricarboxylate + H2O (R04425, EC 4.2.1.99). Catalysed by aconitate hydratase A / 2-methylisocitrate dehydratase: YB51_6005.
L-Leucine <=> 4-Methyl-2-oxopentanoate. L-Leucine + 2-Oxoglutarate <=> 4-Methyl-2-oxopentanoate + L-Glutamate (R01090, EC 2.6.1.42). Catalysed by branched-chain amino acid aminotransferase: YB51_4480.
